Tropane, piperidine and pyridine alkaloid biosynthesis in Ethanoligenens harbinense (strain DSM 18485 / JCM 12961 / CGMCC 1.5033 / YUAN-3)
Subsystem of Path2Models BMID000000140626, a genome-scale metabolic model of Ethanoligenens harbinense (strain DSM 18485 / JCM 12961 / CGMCC 1.5033 / YUAN-3). It holds 4 reactions and 3 genes.
The model assigns no subsystems; reactions are grouped by the KEGG pathway of their KEGG reaction, so a group may be only a fragment of its pathway. Arrows are two-way because the pipeline did not curate directions.

reaction | equation | compartment | EC | gene rule | PMID
MNXR32168_i: L-Phenylalanine:2-oxoglutarate aminotransferase | 2-oxoglutarate + L-phenylalanine ⇌ keto-phenylpyruvate + L-glutamate | intracellular | 2.6.1.1, 2.6.1.24, 2.6.1.42, 2.6.1.5, 2.6.1.57, 2.6.1.58, 2.6.1.60, 2.6.1.7, 2.6.1.9 | Ethha_1439 or Ethha_2246 or Ethha_2692 | -
MNXR8072_i: L-phenylalanine:pyruvate aminotransferase | pyruvate + L-phenylalanine ⇌ keto-phenylpyruvate + L-alanine zwitterion | intracellular | 2.6.1.58 | Ethha_1439 or Ethha_2246 or Ethha_2692 | -
MNXR7284_i: L-Lysine:NAD+ 6-oxidoreductase (deaminating) | H2O + L-lysinium(1+) + NAD(+) ⇌ H(+) + NADH(2-) + NH4(+) + allysine zwitterion | intracellular | 1.4.1.18 | - | -
MNXR317_i: (S)-2-Amino-6-oxohexanoate hydro-lyase (spontaneous) | H(+) + H2O + L-1-piperideine-6-carboxylate ⇌ allysine zwitterion | intracellular | 1.4.1.18 | - | -

Genes: Ethha_1439, Ethha_2246, Ethha_2692